Glycine, serine and threonine metabolism in Geotalea daltonii FRC-32
Subsystem of KBase model GCF_000022265.1, a genome-scale metabolic model of Geotalea daltonii FRC-32. It holds 14 reactions and 19 genes.
The model file names no subsystems; reactions are grouped by the subsystem or pathway that their identifiers have in BiGG, VMH, KEGG or MetaCyc, so a group may be only a fragment of its pathway.

1. ATP:L-aspartate 4-phosphotransferase, EC 2.7.2.4
   ATP + L-Aspartate <-> ADP + 4-Phospho-L-aspartate  (cytosol)
   Genes: GEOB_RS14570

2. L-Aspartate-4-semialdehyde:NADP+ oxidoreductase (phosphorylating), EC 1.2.1.11
   NADPH + H+ + 4-Phospho-L-aspartate -> NADP + Phosphate + L-Aspartate4-semialdehyde  (cytosol)
   Genes: GEOB_RS18200 and GEOB_RS18195

3. L-Homoserine:NAD+ oxidoreductase, EC 1.1.1.3
   NAD + L-Homoserine <-> NADH + H+ + L-Aspartate4-semialdehyde  (cytosol)
   Genes: GEOB_RS13295

4. L-Homoserine:NADP+ oxidoreductase, EC 1.1.1.3
   NADP + L-Homoserine <-> NADPH + H+ + L-Aspartate4-semialdehyde  (cytosol)
   Genes: GEOB_RS13295

5. O-phospho-L-serine phosphohydrolase, EC 3.1.3.3
   H2O + phosphoserine -> Phosphate + L-Serine  (cytosol)
   Genes: GEOB_RS19195

6. 5,10-Methylenetetrahydrofolate:glycine hydroxymethyltransferase, EC 2.1.2.1
   H2O + Glycine + 5-10-Methylenetetrahydrofolate <-> L-Serine + Tetrahydrofolate  (cytosol)
   Genes: GEOB_RS12980

7. L-serine hydro-lyase [adding 1-C-(indol-3-yl)glycerol 3-phosphate; L-tryptophan and glyceraldehyde-3-phosphate-forming], EC 4.2.1.20
   L-Serine + Indoleglycerol phosphate -> H2O + L-Tryptophan + Glyceraldehyde3-phosphate  (cytosol)
   Genes: GEOB_RS09280 and GEOB_RS09240

8. S-aminomethyldihydrolipoylprotein:(6S)-tetrahydrofolate aminomethyltransferase (ammonia-forming), EC 2.1.2.10
   Tetrahydrofolate + S-Aminomethyldihydrolipoylprotein -> NH3 + 5-10-Methylenetetrahydrofolate + Dihydrolipolprotein  (cytosol)
   Genes: GEOB_RS15180 and GEOB_RS06280 and GEOB_RS06275

9. dihydrolipoylprotein:NAD+ oxidoreductase, EC 1.8.1.4
   NAD + Dihydrolipolprotein <-> NADH + H+ + Lipoylprotein  (cytosol)
   Genes: (GEOB_RS15180 and GEOB_RS06280) or (GEOB_RS15180 and GEOB_RS06280 and GEOB_RS06290 and GEOB_RS06285)

10. glycine:lipoylprotein oxidoreductase (decarboxylating and acceptor-aminomethylating), EC 1.4.4.2
   Glycine + H+ + Lipoylprotein -> CO2 + S-Aminomethyldihydrolipoylprotein  (cytosol)
   Genes: GEOB_RS06290 or GEOB_RS06285

11. O-phospho-L-homoserine phosphate-lyase (adding water;L-threonine-forming), EC 4.2.3.1, 4.2.99.2
   H2O + O-Phospho-L-homoserine -> Phosphate + L-Threonine  (cytosol)
   Genes: GEOB_RS13310

12. L-threonine ammonia-lyase (2-oxobutanoate-forming), EC 4.3.1.19
   L-Threonine <-> NH3 + 2-Oxobutyrate  (cytosol)
   Genes: GEOB_RS03490

13. 3-Phospho-D-glycerate:NAD+ 2-oxidoreductase, EC 1.1.1.95
   NAD + 3-Phosphoglycerate <-> NADH + H+ + 3-Phosphonooxypyruvate  (cytosol)
   Genes: GEOB_RS05230 and GEOB_RS17085 and GEOB_RS04660

14. 3-Phosphoserine:2-oxoglutarate aminotransferase, EC 2.6.1.52
   2-Oxoglutarate + phosphoserine <-> L-Glutamate + 3-Phosphonooxypyruvate  (cytosol)
   Genes: GEOB_RS05070

Genes: GEOB_RS15180, GEOB_RS06280, GEOB_RS06290, GEOB_RS06285, GEOB_RS14570, GEOB_RS12980, GEOB_RS13295, GEOB_RS18200, GEOB_RS18195, GEOB_RS03490, GEOB_RS19195, GEOB_RS13310, GEOB_RS05230, GEOB_RS17085, GEOB_RS04660, GEOB_RS06275, GEOB_RS09280, GEOB_RS09240, GEOB_RS05070